halo_keggmodel_20 (Halo-GEM): Inositol phosphate metabolism
Organism: an organism that the file does not name
14 reactions and 17 genes.

1. 3-Oxopropanoate:NAD+ oxidoreductase (decarboxylating, CoA-acetylating) (R00705), EC 1.2.1.18, 1.2.1.27
   NAD+ + CoA + 3-Oxopropanoate <-> NADH + CO2 + Acetyl-CoA + H+  (system)
   Genes: g1455 or g1505 or g0884 or g0820
   Note: Included by getKEGGModelFromOrganism (using HMMs)

2. 3-Oxopropanoate:NADP+ oxidoreductase (decarboxylating, CoA-acetylating) (R00706), EC 1.2.1.18
   NADP+ + CoA + 3-Oxopropanoate <-> NADPH + CO2 + Acetyl-CoA + H+  (system)
   Genes: g1455 or g1505 or g0884 or g0820
   Note: Included by getKEGGModelFromOrganism (using HMMs)

3. D-glyceraldehyde-3-phosphate aldose-ketose-isomerase (R01015), EC 5.3.1.1
   D-Glyceraldehyde 3-phosphate <-> Glycerone phosphate  (system)
   Genes: g2289
   Note: Included by getKEGGModelFromOrganism (using HMMs)

4. 1D-myo-inositol 1-phosphate phosphohydrolase (R01185), EC 3.1.3.25
   H2O + Inositol 1-phosphate -> Orthophosphate + myo-Inositol  (system)
   Genes: g0021 or g2814 or g2617
   Note: Included by getKEGGModelFromOrganism (using HMMs)

5. myo-Inositol:NAD+ 2-oxidoreductase (R01183), EC 1.1.1.18
   NAD+ + myo-Inositol <-> NADH + H+ + 2,4,6/3,5-Pentahydroxycyclohexanone  (system)
   Genes: g1514 or g2881 or g1504
   Note: Included by getKEGGModelFromOrganism (using HMMs)

6. 2,4,6/3,5-Pentahydroxycyclohexanone hydro-lyase (R02782), EC 4.2.1.44
   2,4,6/3,5-Pentahydroxycyclohexanone <-> H2O + 3D-3,5/4-Trihydroxycyclohexane-1,2-dione  (system)
   Genes: g1506
   Note: Included by getKEGGModelFromOrganism (using HMMs)

7. 3D-(3,5/4)-trihydroxycyclohexane-1,2-dione acylhydrolase (decyclizing) (R08603), EC 3.7.1.22
   H2O + 3D-3,5/4-Trihydroxycyclohexane-1,2-dione <-> 5-Deoxy-D-glucuronate  (system)
   Genes: g1507
   Note: Included by getKEGGModelFromOrganism (using HMMs)

8. 5-deoxy-D-glucuronate aldose-ketose-isomerase (R08503), EC 5.3.1.30
   5-Deoxy-D-glucuronate <-> 2-Deoxy-5-keto-D-gluconic acid  (system)
   Genes: g1515
   Note: Included by getKEGGModelFromOrganism (using HMMs)

9. ATP:5-dehydro-2-deoxy-D-gluconate 6-phosphotransferase (R05661), EC 2.7.1.92
   ATP + 2-Deoxy-5-keto-D-gluconic acid <-> ADP + 2-Deoxy-5-keto-D-gluconic acid 6-phosphate  (system)
   Genes: g1508
   Note: Included by getKEGGModelFromOrganism (using HMMs)

10. scyllo-inositol:NADP+ oxidoreductase (R09954), EC 1.1.1.371, 1.1.1.-
   NADP+ + scyllo-Inositol <-> NADPH + H+ + 2,4,6/3,5-Pentahydroxycyclohexanone  (system)
   Genes: g0623
   Note: Included by getKEGGModelFromOrganism (using HMMs)

11. 1D-myo-inositol 4-phosphate phosphohydrolase (R01186), EC 3.1.3.25
   H2O + myo-Inositol 4-phosphate <-> Orthophosphate + myo-Inositol  (system)
   Genes: g0021 or g2814 or g2617
   Note: Included by getKEGGModelFromOrganism (using HMMs)

12. 1D-myo-inositol 3-phosphate phosphohydrolase (R01187), EC 3.1.3.25
   H2O + 1D-myo-Inositol 3-phosphate <-> Orthophosphate + myo-Inositol  (system)
   Genes: g0021 or g2814 or g2617
   Note: Included by getKEGGModelFromOrganism (using HMMs)

13. CDP-1L-myo-inositol:1L-myo-inositol 1-phosphate myo-inositolphosphotransferase (R09670), EC 2.7.8.34
   1D-myo-Inositol 3-phosphate + CDP-1L-myo-inositol -> CMP + Bis(1L-myo-inositol)-3,1'-phosphate 1-phosphate  (system)
   Genes: g0893
   Note: Included by getKEGGModelFromOrganism (using HMMs)

14. 1D-chiro-inositol:NAD+ oxidoreductase (R09951), EC 1.1.1.369
   NAD+ + 1D-chiro-Inositol <-> NADH + H+ + 1-Keto-D-chiro-inositol  (system)
   Genes: g1514 or g2881 or g1504
   Note: Included by getKEGGModelFromOrganism (using HMMs)